Alanine and aspartate metabolism in Bacteroides fragilis HMW 610
Subsystem of AGORA2 Bacteroides fragilis HMW 610, a genome-scale metabolic model of Bacteroides fragilis HMW 610, version 2.01. It holds 11 reactions and 18 genes.

reaction | equation | compartment | EC | gene rule | PMID
2OSAHL: 2-oxosuccinamate amidohydrolase | 2-Oxosuccinamate + Water <-> Ammonium + Oxaloacetate | cytosol | - | HMPREF1203_RS07725 | -
ASPTA: Aspartate Transaminase | 2-Oxoglutarate + L-aspartate <-> L-glutamate + Oxaloacetate | cytosol | 2.6.1.1 | 1073386.3.176.peg or 1073386.3.2201.peg or 1073386.3.2683.peg or 1073386.3.3509.peg or 1073386.3.4176.peg or 1073386.3.446.peg | -
ALAD_L: L-alanine dehydrogenase | L-alanine + Water + Nicotinamide adenine dinucleotide -> proton + Nicotinamide adenine dinucleotide - reduced + Ammonium + Pyruvate | cytosol | 1.4.1.1 | 1073386.3.2737.peg | -
ALAR: Alanine Racemase | L-alanine <-> D-alanine | cytosol | 5.1.1.1 | 1073386.3.3208.peg | -
ALAALA: D-alanine--D-alanine ligase (EC 6.3.2.4) | 2 D-alanine + ATP -> ADP + D-Alanyl-D-alanine + proton + hydrogenphosphate | cytosol | 6.3.2.4 | - | -
ARGSL: Argininosuccinate Lyase | N(omega)-(L-Arginino)succinate <-> L-arginine + Fumarate | cytosol | 4.3.2.1 | 1073386.3.3601_26.peg or 1073386.3.3820_25.peg | -
ARGSS: Argininosuccinate Synthase | L-aspartate + ATP + L-citrulline -> AMP + N(omega)-(L-Arginino)succinate + proton + Diphosphate | cytosol | 6.3.4.5 | 1073386.3.3569_23.peg | -
ASNS1: Asparagine Synthase (Glutamine-Hydrolysing) | L-aspartate + ATP + L-glutamine + Water -> AMP + L-asparagine + L-glutamate + proton + Diphosphate | cytosol | 6.3.5.4 | 1073386.3.855_11.peg | -
r0127: L-Asparagine Amidohydrolase / Cyanoamino Acid Metabolism / Nitrogen Metabolism Ec:3.5.1.1 Ec:3.5.1.38 | L-asparagine + Water -> L-aspartate + Ammonium | cytosol | 3.5.1.38 | 1073386.3.4023_15.peg or 1073386.3.872_16.peg | -
ASNS2: asparagine synthetase | L-aspartate + ATP + Ammonium -> AMP + L-asparagine + proton + Diphosphate | cytosol | 6.3.1.1 | 1073386.3.2072.peg | -
ASPT: L-aspartase | L-aspartate -> Fumarate + Ammonium | cytosol | 4.3.1.1 | HMPREF1203_RS03970 or WP_005811413.1 | -

Genes: HMPREF1203_RS07725, 1073386.3.2737.peg, 1073386.3.3208.peg, 1073386.3.3601_26.peg, 1073386.3.3820_25.peg, 1073386.3.3569_23.peg, 1073386.3.855_11.peg, 1073386.3.2072.peg, HMPREF1203_RS03970, WP_005811413.1, 1073386.3.176.peg, 1073386.3.2201.peg, 1073386.3.2683.peg, 1073386.3.3509.peg, 1073386.3.4176.peg, 1073386.3.446.peg, 1073386.3.4023_15.peg, 1073386.3.872_16.peg